AGORA2 Escherichia coli P0299917 2: Sulfur metabolism
Organism: Escherichia coli P0299917 2
8 reactions and 10 genes.

- Menaquinol 8 + Phosphoadenosine phosphosulfate => 2 H+ + Menaquinone 8 + adenosine 3,5-bismonophosphate(4-) + Sulfite in the cytosol. Adenosine phosphosulfate reductase (Menaquinol) (EC 1.8.4.8), encoded by 1116048.3.3090_12.peg.
- 5 H+ + 3 NADPH + Sulfite => 3 H2O + Hydrogen sulfide + 3 NADP+ in the cytosol. sulfite reductase (NADPH2) (EC 1.8.1.2), encoded by 1116048.3.3091_14.peg or 1116048.3.3092_15.peg.
- hydrogen cyanide + thiosulfate(2-) <=> H+ + Sulfite + thiocyanate in the cytosol. Thiosulfate Sulfurtransferase (EC 2.8.1.1), encoded by ECP02999172_RS19185. MetaNetX MNXR68599.
- ATP + GTP + H2O + sulfate => 5-adenylyl sulfate(2-) + GDP + phosphate + Diphosphate in the cytosol. Sulfate adenyltransferase (EC 2.7.7.4), encoded by ECP02999172_RS15730 and ECP02999172_RS15725. MetaNetX MNXR69878.
- 2-Oxoglutarate + O2 + Taurine => Aminoacetaldehyde + CO2 + H+ + Sulfite + Succinate in the cytosol. Taurine dioxygenase (EC 1.14.11.17), encoded by ECP02999172_RS02105. MetaNetX MNXR69939.
- Reduced FMN + O2 + Taurine => Aminoacetaldehyde + FMN + H2O + H+ + Sulfite in the cytosol. FMN-dependent monooxygenase taurine, encoded by ECP02999172_RS05780. MetaNetX MNXR82821.
- H2O + Phosphoadenosine phosphosulfate + Reduced thioredoxin => AMP + 2 H+ + phosphate + Sulfite + Oxidized thioredoxin in the cytosol. AMP,sulfite:thioredoxin-disulfide oxidoreductase(adenosine-5-phosphosulfate-forming) (EC 1.8.4.10), encoded by ECP02999172_RS15785 and unknown gene. MetaNetX MNXR81713.
- H+ + NADPH + Oxidized thioredoxin <=> NADP+ + Reduced thioredoxin in the cytosol. Thioredoxin reductase (EC 1.8.1.9), encoded by ECP02999172_RS05325. MetaNetX MNXR84310.

Genes: 1116048.3.3090_12.peg, ECP02999172_RS15785, ECP02999172_RS15730, ECP02999172_RS15725, 1116048.3.3091_14.peg, 1116048.3.3092_15.peg, ECP02999172_RS02105, ECP02999172_RS05780, ECP02999172_RS19185, ECP02999172_RS05325